Cholesterol metabolism in Homo sapiens
Subsystem of blankName (saracardoso/Metabolic_Models), a genome-scale metabolic model of Homo sapiens. It holds 57 reactions and 31 genes.

reaction | equation | compartment | EC | gene rule | PMID
MAR01437 | acetoacetyl-CoA + acetyl-CoA + H2O => CoA + H+ + HMG-CoA | cytosol | 2.3.3.10 | HMGCS1 | 7913309, 11087424, 11108725, 1358203, 7893153 Closed in the default model.
MAR01451 | (R)-5-diphosphomevalonate + ATP => ADP + CO2 + isopentenyl-pPP + Pi | cytosol | 4.1.1.33 | MVD | 8626466, 11108725, 12121718, 12520181, 12736493, 12913254, 14972328, 15467276, 17180682, 8626466, 9375384
MAR01457 | dimethylallyl-PP + isopentenyl-pPP => geranyl-PP + PPi | cytosol | 2.5.1.1, 2.5.1.10, 2.5.1.29 | GGPS1 or FDPS | 10026212, 9741684, 16684881, 11108725, 12121718, 17180682, 7295734, 8119922, 8188698
MAR01460 | geranyl-PP + isopentenyl-pPP => farnesyl-PP + PPi | cytosol | 2.5.1.1, 2.5.1.10, 2.5.1.29 | GGPS1 or FDPS | 10026212, 9741684, 16684881, 11108725, 12121718, 17180682, 7295734, 8119922, 8188698
MAR01531 | H+ + NADH + O2 + provitamin D3 => 27alpha-hydroxy-7-dehydrocholesterol + H2O + NAD+ | cytosol | 1.14.13.15 | CYP27A1 | 11254748, 12581873 Closed in the default model.
MAR01570 | H+ + NADPH + zymosterol => cholestenol + NADP+ | cytosol | 1.3.1.72 | DHCR24 | 12162789, 9291139, 9638657
MAR01577 | HMG-CoA => acetoacetate + acetyl-CoA | mitochondria | 4.1.3.4 | HMGCL or HMGCLL1 | 8440722, 164460, 8440722 Closed in the default model.
MAR01576 | acetoacetate + ATP + CoA => acetoacetyl-CoA + AMP + PPi | mitochondria | 6.2.1.16 | AACS | 4073493 Closed in the default model.
MAR03105 | acetoacetyl-CoA + CoA <=> 2 acetyl-CoA | peroxisome | 2.3.1.9 | ACAT2 | 10064897, 10806397, 1121274, 11330060, 15733928, 1679347, 16927236, 17236799, 1735445, 1979337, 3194209, 6131897, 6378901, 7911016, 8241273
MAR04630 | 2 H+ + HMG-CoA + 2 NADPH => (R)-mevalonate + CoA + 2 NADP+ | peroxisome | 1.1.1.34 | HMGCR | 10698924, 11108725, 12454262, 3745272, 3883347 Closed in the default model.
Mevalonate Kinase (ATP) | (R)-mevalonate + ATP => ADP + H+ + (R)-5-phosphomevalonate | peroxisome | 2.7.1.36 | MVK | 11111079
Phosphomevalonate Kinase | ATP + (R)-5-phosphomevalonate => ADP + (R)-5-diphosphomevalonate | peroxisome | 2.7.4.2 | PMVK | 11111079
Diphosphomevalonate Decarboxylase | ATP + (R)-5-diphosphomevalonate => ADP + CO2 + isopentenyl-pPP + Pi | peroxisome | 4.1.1.33 | MVD | 8188698
Dimethylallyltranstransferase | isopentenyl-pPP + dimethylallyl-PP => PPi + geranyl-PP | peroxisome | 2.5.1.1 | FDPS | 8188698
Geranyltranstransferase | isopentenyl-pPP + geranyl-PP => PPi + farnesyl-PP | peroxisome | 2.5.1.10 | FDPS | 8188698
Isopentenyl-Diphosphate D-Isomerase | isopentenyl-pPP <=> dimethylallyl-PP | peroxisome | 5.3.3.2 | IDI1 or IDI2 | 11111079
Hydroxymethylglutaryl Coenzyme A Lyase | HMG-CoA => acetyl-CoA + acetoacetate | peroxisome | 4.1.3.4 | HMGCL | 11111079 Closed in the default model.
Cytochrome P450 Lanosterol 14-Alpha-Demethylase (NADP) | 2 H+ + lanosterol + 3 NADPH + 3 O2 => 4,4-dimethyl-5alpha-cholesta-8,14,24-trien-3beta-ol + formate + 4 H2O + 3 NADP+ | cytosol | 1.14.14.1 | CYP4F8 | 10405341 Closed in the default model.
Cholesterol Monooxygenase | cholesterol + H+ + NADPH + O2 => H2O + NADP+ + 20-hydroxycholesterol | mitochondria | - | - | 1525048 Closed in the default model.
Squalene Synthase | H+ + NADPH + 2 farnesyl-PP => NADP+ + 2 PPi + squalene | endoplasmic reticulum | 2.5.1.21 | FDFT1 | 1318747
Squalene Epoxidase, Endoplasmic Reticular (NADP) | H+ + NADPH + O2 + squalene => H2O + NADP+ + squalene 2,3-oxide | endoplasmic reticulum | 1.14.99.7 | SQLE | 1964954
Lanosterol Synthase | squalene 2,3-oxide => lanosterol | endoplasmic reticulum | 5.4.99.7 | LSS | 17925399, 17925400, 18830876, 18830877
Lanosterol, NADPH:Oxygen Oxidoreductase (14-Methyl Cleaving) | 2 H+ + 3 NADPH + 3 O2 + lanosterol => formate + 4 H2O + 3 NADP+ + 4,4-dimethyl-5alpha-cholesta-8,14,24-trien-3beta-ol | endoplasmic reticulum | 1.14.13.70 | CYP51A1 | 11969204, 7946524
C-14 Sterol Reductase | H+ + NADPH + 4,4-dimethyl-5alpha-cholesta-8,14,24-trien-3beta-ol => NADP+ + 14-demethyllanosterol | endoplasmic reticulum | 1.3.1.70 | TM7SF2 | 16784888
C-4 Sterol Methyl Oxidase (4, 4-Dimethylzymosterol) | 3 H+ + 3 NADPH + 3 O2 + 14-demethyllanosterol => 4 H2O + 3 NADP+ + 4alpha-carboxy-4beta-methyl-5alpha-cholesta-8,24-dien-3beta-ol | endoplasmic reticulum | 4.2.1.17 | MSMO1 | -
C-3 Sterol Dehydrogenase (4-Methylzymosterol) | NADP+ + 4alpha-carboxy-4beta-methyl-5alpha-cholesta-8,24-dien-3beta-ol => CO2 + H+ + NADPH + 3-keto-4-methylzymosterol | endoplasmic reticulum | - | NSDHL | 10710235, 14506130
C-4 Methyl Sterol Oxidase | NADP+ + O2 + 3-keto-4-methylzymosterol => CO2 + H+ + NADPH + Zymosterol Intermediate 2 | endoplasmic reticulum | - | NSDHL | -
C-3 Sterol Keto Reductase (Zymosterol) | H+ + NADPH + Zymosterol Intermediate 2 => NADP+ + zymosterol | endoplasmic reticulum | 4.2.1.17 | HSD17B4 | 12829805
3-Beta-Hydroxysteroid-Delta (8), Delta (7)-Isomerase | zymosterol => 5alpha-cholesta-7,24-dien-3beta-ol | endoplasmic reticulum | 5.3.3.5 | EBP | 10391219
Lathosterol Oxidase | H+ + NADPH + O2 + 5alpha-cholesta-7,24-dien-3beta-ol => 2 H2O + NADP+ + 7-dehydrodesmosterol | endoplasmic reticulum | 1.3.3.2 | SC5D | 10344195
7-Dehydrocholesterol Reductase | H+ + NADPH + 7-dehydrodesmosterol => NADP+ + desmosterol | endoplasmic reticulum | 1.3.1.21 | DHCR7 | 9465114
24-Dehydrocholesterol Reductase [Precursor] | FADH2 + desmosterol => cholesterol + FAD | endoplasmic reticulum | 2.3.1.42 | DHCR24 | 17984220, 19520779, 19520780 Closed in the default model.
Desmosterol Reductase | H+ + NADPH + desmosterol => cholesterol + NADP+ | endoplasmic reticulum | - | DHCR24 | 17015489, 18216769, 6833883, 11229876 Closed in the default model.
Delta24-Sterol Reductase | H+ + NADPH + zymosterol => NADP+ + cholestenol | endoplasmic reticulum | 1.3.1.72 | DHCR24 | 12162789, 9291139, 9638657 Closed in the default model.
3-Beta-Hydroxysteroid-Delta (8), Delta (7)-Isomerase | cholestenol => lathosterol | endoplasmic reticulum | 5.3.3.5 | EBP | 10391219
Lathosterol Oxidase | H+ + NADPH + O2 + lathosterol => 2 H2O + NADP+ + provitamin D3 | endoplasmic reticulum | 1.3.3.2 | SC5D or CYP7A1 | 10344195 Closed in the default model.
7-Dehydrocholesterol Reductase | H+ + NADPH + provitamin D3 => cholesterol + NADP+ | endoplasmic reticulum | 1.3.1.21 | DHCR7 | 15670717
Lanosterol D24-Reductase | NADP+ + lathosterol => H+ + NADPH + 5alpha-cholesta-7,24-dien-3beta-ol | endoplasmic reticulum | 1.3.1.72 | DHCR24 | 7946524 Closed in the default model.
5Alpha-Cholest-7-En-3Beta-Ol Delta7-Delta8-Isomerase | lathosterol <=> cholestenol | endoplasmic reticulum | 5.3.3.5 | EBP | 12133002, 4475632, 5810070
C-4 Methyl Sterol Oxidase | NAD+ + O2 + 3-keto-4-methylzymosterol => CO2 + H+ + NADH + Zymosterol Intermediate 2 | endoplasmic reticulum | - | MSMO1 or NSDHL | - Closed in the default model.
Hydroxysteroid (17-Beta) Dehydrogenase 7 | 3 H+ + NADP+ + 3-keto-4-methylzymosterol => NADPH + 4alpha-methylzymosterol | endoplasmic reticulum | 1.1.1.270 | HSD17B7 | 10544267, 12732193, 12829805 Closed in the default model.
Biosynthesis of Steroids Enzyme Catalyzed | 2 H2O + 4alpha-methylzymosterol => CO2 + 6 H+ + zymosterol | endoplasmic reticulum | - | - | 11108725 Closed in the default model.
C-3 Sterol Dehydrogenase (4-Methylzymosterol) | NAD+ + 4alpha-carboxy-4beta-methyl-5alpha-cholesta-8,24-dien-3beta-ol => CO2 + H+ + NADH + 3-keto-4-methylzymosterol | endoplasmic reticulum | - | NSDHL | 12829805 Closed in the default model.
4, 4-Dimethyl-5A-Cholesta-8, 24-Dien-3B-Ol:NADP+ D14-Oxidoreductase | NADP+ + 14-demethyllanosterol <=> H+ + NADPH + 4,4-dimethyl-5alpha-cholesta-8,14,24-trien-3beta-ol | endoplasmic reticulum | 1.3.1.70 | TM7SF2 | 11969204, 7946524
Methylsterol Monooxygenase | H+ + NADPH + 2 O2 + 14-demethyllanosterol => 2 H2O + NADP+ + 4alpha-carboxy-4beta-methyl-5alpha-cholesta-8,24-dien-3beta-ol | endoplasmic reticulum | 1.14.13.72 | - | 14653780, 6299366, 7430141 Closed in the default model.
Presqualene Diphosphate:Farnesyl-Diphosphate Farnesyltransferase | H+ + NADPH + presqualene-PP <=> NADP+ + PPi + squalene | endoplasmic reticulum | 2.5.1.21 | FDFT1 | 10449533, 1527001, 7864626, 8509416
Farnesyl-Diphosphate:Farnesyl-Diphosphate Farnesyltransferase | 2 farnesyl-PP <=> PPi + presqualene-PP | endoplasmic reticulum | 2.5.1.21 | FDFT1 | 11108725, 1527001, 17180682, 7864626, 8509416
RE3180C | 3 24,25-dihydrolanosterol + CO2 <=> 2 H2O + 3 4,4-Dimethylcholesta-8(9),14-Dien-3Beta-Ol + 4 One Carbon Unit | cytosol | - | - | 11111101
Delta14-Sterol Reductase | H+ + NADPH + 4,4-Dimethylcholesta-8(9),14-Dien-3Beta-Ol <=> 4,4-dimethyl-5alpha-cholesta-8-en-3-beta-ol + NADP+ | cytosol | 1.3.1.70 | TM7SF2 | 11111101
RE3181C | CO2 + 3 lanosterol => 3 4,4-dimethyl-5alpha-cholesta-8,14,24-trien-3beta-ol + 2 H2O + 4 One Carbon Unit | cytosol | - | - | 11111101
Hydrolysis of 1-Gamma-Linolenoyl-Cholesterol, Cholesterol-Ester (18:3, Delta 6, 9, 12) | H2O + 1-Gamma-Linolenoyl-Cholesterol, Cholesterol-Ester (18:3, Delta 6, 9, 12) => cholesterol + gamma-linolenate + H+ | lysosome | 3.1.1.13 | LIPA or CEL | 377822 Closed in the default model.
Hydrolysis of 1-Linoleoyl-Cholesterol, Cholesterol-Ester (18:2, Delta 9, 12) | H2O + 1-Linoleoyl-Cholesterol, Cholesterol-Ester (18:2, Delta 9, 12) => cholesterol + H+ + linoleate | lysosome | 3.1.1.13 | LIPA or CEL | 377822 Closed in the default model.
Hydrolysis of 1-Vaccenoyl-Cholesterol, Cholesterol-Ester (18:1, Delta 11) | H2O + 1-Vaccenoyl-Cholesterol, Cholesterol-Ester (18:1, Delta 11) => cholesterol + cis-vaccenic acid + H+ | lysosome | 3.1.1.13 | LIPA or CEL | 377822 Closed in the default model.
Hydrolysis of 1-Timnodnoyl-Cholesterol, Cholesterol-Ester (20:5, Delta 5, 8, 11, 14, 17) | H2O + 1-Timnodnoyl-Cholesterol, Cholesterol-Ester (20:5, Delta 5,8,11,14,17) => cholesterol + EPA + H+ | lysosome | 3.1.1.13 | LIPA or CEL | 377822 Closed in the default model.
Hydrolysis of Cholesteryl Arachidonate, Cholesterol-Ester (20:4, Delta 5, 8, 11, 14) | H2O + Cholesteryl Arachidonate, Cholesterol-Ester (20:4, Delta 5,8,11,14) => arachidonate + cholesterol + H+ | lysosome | 3.1.1.13 | LIPA or CEL | 377822 Closed in the default model.
Hydrolysis of Cholesteryl Docosahexanoate, Cholesterol-Ester (22:6, Delta 4, 7, 10, 13, 16, 19) | H2O + Cholesteryl Docosahexanoate, Cholesterol-Ester (22:6, Delta 4,7,10,13,16,19) => cholesterol + DHA + H+ | lysosome | 3.1.1.13 | LIPA or CEL | 377822 Closed in the default model.
Formation of Mevalonate-Lactone | (R)-mevalonate + H+ => H2O + Mevalonate-Lactone | cytosol | - | - | 11522061 Closed in the default model.

Genes: HMGCS1, MVD, GGPS1, FDPS, CYP27A1, DHCR24, AACS, HMGCL, HMGCLL1, ACAT2, HMGCR, TM7SF2, NSDHL, HSD17B4, MSMO1, DHCR7, EBP, IDI1, IDI2, CYP4F8, LSS, SC5D, CYP7A1, MVK, PMVK, SQLE, FDFT1, CYP51A1, HSD17B7, LIPA, CEL